Pathway: Sulfur cycle - Chlamydia serpentis
KEGG pathway csee01320
Organism: Chlamydia serpentis (Prokaryotes > Bacteria > Chlamydiota > Chlamydia)
Genes are placed on KEGG's reference pathway by orthology. The organism may not use every step.
Class: Pathway map

Sulfur is one of the six most common chemical elements CHNOPS that constitute living organisms. This map shows a biogeochemical cycle of sulfur compounds and how different microorganisms are responsible for chemical transformations under different environments including atmospheric, hydrospheric and lithospheric environments. Details of chemical reactions and responsible enzymes are shown in map00920 for Sulfur metabolism. Here chemical transformations are represented by KEGG modules, including sulfur reduction from elemental sulfur to hydrogen sulfide by sulfur-reducing bacteria and archaea, sulfide oxidation from hydrogen sulfide to elemental sulfur by sulfur-oxidizing phototrophs, sulfur oxidataion from thiosulfate to sulfate by sulfur-oxidizing chemotrophs, dissimilatory sulfate reduction by sulfate-reducing bacteria and archaea, and assimilatory sulfate reduction by both prokaryotes and eukaryotes excluding animals.

## Reactions
  Sulfite => Hydrogen sulfide. Hydrogen sulfide + 3 NADP+ + 3 H2O <=> Sulfite + 3 NADPH + 3 H+ (R00858, EC 1.8.1.2). Catalysed by sulfite reductase (NADPH) flavoprotein alpha-component: cysJ (C10C_0506).
